Exchange and demand reactions in Helicobacter pylori PMSS1
Subsystem of 1431450.3 (emmamglass/PATHGENN), a genome-scale metabolic model of Helicobacter pylori PMSS1. It holds 46 reactions.

Boundary reactions, extracellular, both ways: Co2+; Riboflavin; L-Threonine; H2O; Na+; L-Methionine; L-Arginine; L-Valine; L-Leucine; Pyridoxol; HYXN; Mg; Mn2+; Fe2+; K+; L-Tryptophan; Ca2+; Cl-; L-Isoleucine; L-Lysine; Folate; PAN; L-Tyrosine; L-Proline; Phosphate; Nicotinamide; L-Histidine; Cytosine; L-Cysteine; BIOT; L-Alanine; L-Asparagine; L-Aspartate; L-Glutamine; L-Glutamate; Glycine; L-Phenylalanine; L-Serine; D-Glucose.

Boundary reactions, cytosol, both ways: Oxalosuccinate; Sulfite; 2-Oxoglutarate; Tetrathionate; 5-(2'-Carboxyethyl)-4,6-dihydroxypicolinate; N2.

Boundary reactions, cytosol, leaves the system: Biomass.